One subsystem of fuc101 (y1zh2/the-GEM-of-Kosakonia), a genome-scale metabolic model of an organism or community that the file does not name: 5 reactions.
The model file names no subsystems; reactions are grouped by the subsystem or pathway that their identifiers have in BiGG, VMH, KEGG or MetaCyc, so a group may be only a fragment of its pathway.

1. DH36M
   (3S)-3,6-Diaminohexanoate => (3S,5S)-3,5-diaminohexanoate + H+  (cytosol)

2. DH35O
   (3S,5S)-3,5-diaminohexanoate + H2O + NAD+ => (S)-5-amino-3-oxohexanoate + NADH + Ammonium  (cytosol)

3. A53C
   (S)-5-amino-3-oxohexanoate + Acetyl-CoA + 3 H+ => L-3-aminobutyryl-CoA + Acetoacetate  (cytosol)

4. AB3CL
   L-3-aminobutyryl-CoA + H+ => Crotonyl-CoA + Ammonium  (cytosol)

5. OGDE1
   2 Oxoadipate + H+ + Lipoamide => S-Glutaryldihydrolipoamide + CO2  (cytosol)

Subsystem: Lysine degradation